One subsystem of Serinicoccus-marinus (paromita98/RECONSTRUCTION-OF-GENOME-SCALE-METABOLIC-MODEL), a genome-scale metabolic model of Serinicoccus marinus: 14 reactions and 7 genes.

1. (3R)-3-Hydroxybutanoyl-CoA hydro-lyase, EC 4.2.1.150
   (R)-3-Hydroxybutanoyl-CoA <-> H2O + Crotonyl-CoA  (cytosol)

2. (S)-3-Hydroxybutanoyl-CoA hydro-lyase, EC 4.2.1.150
   (S)-3-Hydroxybutyryl-CoA <-> H2O + Crotonyl-CoA  (cytosol)

3. rxn03874, EC 4.2.1.150
   H2O + H+ + Crotonyl-CoA <-> 3-Hydroxybutanoyl-CoA  (cytosol)

4. Butyryl-CoA dehydrogenase (Etf complex), EC 1.3.1.109
   2 NADH + Crotonyl-CoA + 2 Oxidizedferredoxin -> 2 NAD + Butyryl-CoA + 2 Reducedferredoxin  (cytosol)
   Genes: NZ_CP043808_1_2274593_2273439 or NZ_CP043808_1_2679320_2680405 or NZ_CP043808_1_871744_872880

5. Butanoyl-CoA:acetate CoA-transferase, EC 2.8.3.1, 2.8.3.8
   Acetate + Butyryl-CoA <-> Acetyl-CoA + Butyrate  (cytosol)
   Genes: NZ_CP043808_1_877551_876949 and NZ_CP043808_1_878393_877638

6. acetyl-CoA:phosphate acetyltransferase, EC 2.3.1.8
   Phosphate + Acetyl-CoA <-> CoA + Acetylphosphate  (cytosol)
   Genes: NZ_CP043808_1_1578219_1576183

7. ATP:acetate phosphotransferase, EC 2.7.2.1
   ATP + Acetate <-> ADP + Acetylphosphate  (cytosol)
   Genes: NZ_CP043808_1_1576087_1575014

8. Acetoacetyl-CoA:acetate CoA-transferase, EC 2.8.3.1, 2.8.3.8
   Acetate + Acetoacetyl-CoA <-> Acetyl-CoA + Acetoacetate  (cytosol)
   Genes: NZ_CP043808_1_877551_876949 and NZ_CP043808_1_878393_877638

9. 3-hydroxy-5-oxohexanoyl-CoA:acetate CoA-transferase, EC 2.8.3.1, 2.8.3.8
   H+ + Acetyl-CoA + 3-Hydroxy-5-oxohexanoate <-> Acetate + 3-Hydroxy-5-oxohexanoyl-CoA  (cytosol)
   Genes: NZ_CP043808_1_877551_876949 and NZ_CP043808_1_878393_877638

10. Acyl-CoA:acetate CoA-transferase, EC 2.8.3.1, 2.8.3.8
   Acetate + Acyl-CoA -> H+ + Acetyl-CoA + Alkanate  (cytosol)
   Genes: NZ_CP043808_1_877551_876949 and NZ_CP043808_1_878393_877638

11. rxn07624, EC 2.3.1.-
   CoA + 3-Hydroxy-5-oxohexanoyl-CoA <-> H+ + Acetyl-CoA + (S)-3-Hydroxybutyryl-CoA  (cytosol)

12. Acetyl-CoA:hexanoate-CoA transferase, EC 2.8.3.1, 2.8.3.8
   Acetyl-CoA + Hexanoate <-> Acetate + Hexanoyl-CoA  (cytosol)
   Genes: NZ_CP043808_1_877551_876949 and NZ_CP043808_1_878393_877638

13. dihydrophloroglucinol:NADP+ oxidoreductase, EC 1.3.1.57
   NADP + Dihydrophloroglucinol <-> H+ + NADPH + Phloroglucinol  (cytosol)

14. rxn07622, EC 3.7.1.-
   H2O + Dihydrophloroglucinol -> H+ + 3-Hydroxy-5-oxohexanoate  (cytosol)

Subsystem: gallate degradation III (anaerobic)